One subsystem of KBase model GCF_000055785.1, a genome-scale metabolic model of Chromohalobacter israelensis DSM 3043: 11 reactions and 8 genes.
The model file names no subsystems; reactions are grouped by the subsystem or pathway that their identifiers have in BiGG, VMH, KEGG or MetaCyc, so a group may be only a fragment of its pathway.

1. ATP:pantothenate 4'-phosphotransferase, EC 2.7.1.33
   ATP + PAN ⇌ ADP + H+ + 4-phosphopantothenate  (cytosol)
   Genes: CSAL_RS02065

2. (R)-4'-Phosphopantothenate:L-cysteine ligase, EC 6.3.2.5
   CTP + L-Cysteine + 4-phosphopantothenate → PPi + CMP + 2 H+ + (R)-4'-Phosphopantothenoyl-L-cysteine  (cytosol)
   Genes: coaBC [CSAL_RS15065]

3. N-[(R)-4'-Phosphopantothenoyl]-L-cysteine carboxy-lyase, EC 4.1.1.36
   H+ + (R)-4'-Phosphopantothenoyl-L-cysteine → CO2 + Phosphopantetheine  (cytosol)
   Genes: coaBC [CSAL_RS15065]

4. ATP:pantetheine-4'-phosphate adenylyltransferase, EC 2.7.7.3
   ATP + Phosphopantetheine ⇌ PPi + Dephospho-CoA  (cytosol)
   Genes: coaD [CSAL_RS14840]

5. ATP:dephospho-CoA 3'-phosphotransferase, EC 2.7.1.24
   ATP + Dephospho-CoA → ADP + CoA + H+  (cytosol)
   Genes: coaE [CSAL_RS11090]

6. (R)-4'-Phosphopantothenate:L-cysteine ligase, EC 6.3.2.5, 6.3.2.51
   ATP + L-Cysteine + 4-phosphopantothenate → PPi + AMP + 2 H+ + (R)-4'-Phosphopantothenoyl-L-cysteine  (cytosol)
   Genes: coaBC [CSAL_RS15065]

7. (R)-Pantoate:NADP+ 2-oxidoreductase, EC 1.1.1.169
   NADP + Pantoate ⇌ NADPH + H+ + 2-Dehydropantoate  (cytosol)
   Genes: ilvC [CSAL_RS02575] or CSAL_RS10940

8. 5,10-Methylenetetrahydrofolate:3-methyl-2-oxobutanoate hydroxymethyltransferase, EC 2.1.2.11
   H2O + 3-Methyl-2-oxobutanoate + 5-10-Methylenetetrahydrofolate ⇌ Tetrahydrofolate + 2-Dehydropantoate  (cytosol)
   Genes: panB [CSAL_RS15520]

9. 2,3-Dihydroxy-3-methylbutanoate:NADP+ oxidoreductase (isomerizing), EC 1.1.1.86
   NADPH + H+ + ALCTT ⇌ NADP + 2,3-Dihydroxy-isovalerate  (cytosol)
   Genes: ilvC [CSAL_RS02575]

10. 2,3-Dihydroxy-3-methylbutanoate hydro-lyase, EC 4.2.1.9
   2,3-Dihydroxy-isovalerate → H2O + 3-Methyl-2-oxobutanoate  (cytosol)
   Genes: ilvD [CSAL_RS13485]

11. CoA:apo-[acyl-carrier-protein] pantetheinephosphotransferase, EC 2.7.8.-, 2.7.8.7
   CoA + apo-ACP → Adenosine 3-5-bisphosphate + ACP  (cytosol)

Subsystem: Pantothenate and CoA biosynthesis